Glycerophospholipid metabolism in Salmonella enterica subsp enterica serovar Agona str 67 H 09 (part 2 of 2)
Subsystem of AGORA2 Salmonella enterica subsp enterica serovar Agona str 67 H 09, a genome-scale metabolic model of Salmonella enterica subsp enterica serovar Agona str 67 H 09, version 2.01. It holds 206 reactions and 68 genes.

reaction | equation | compartment | EC | gene rule | PMID
anteisoheptadecanoyl-phosphatidylserine decarboxylase | H+ + Phosphatidylserine (14-methyl-hexadecanoyl, anteiso-C17) → CO2 + Phosphatidylethanolamine (14-methyl-hexadecanoyl, anteiso-C17) | cytosol | 4.1.1.65 | SA67_RS24600 | -
isotetradecanoyl-glycerol-3-phosphate O-acyltransferase | Glycerol 3-phosphate + H+ + fa1coa,Iso-C14:0 CoA Isotetradecanoyl-CoA → 1-isotetradecanoyl-sn-glycerol 3-phosphate (12-methyl-tridecanoyl, iso-C14) + CoA | cytosol | 2.3.1.15 | (SA67_RS20255 or WP_001272784.1) or (SA67_RS22345 and SA67_RS26825) | -
isotetradecanoyl-1-acylglycerol-3-phosphate O-acyltransferase | 1-isotetradecanoyl-sn-glycerol 3-phosphate (12-methyl-tridecanoyl, iso-C14) + fa1coa,Iso-C14:0 CoA Isotetradecanoyl-CoA → CoA + H+ + 1,2-diisotetradecanoyl-sn-glycerol 3-phosphate (12-methyl-tridecanoyl, iso-C14) | cytosol | 2.3.1.51 | SA67_RS11935 or WP_000965730.1 | -
isotetradecanoyl-phosphatidate cytidylyltransferase | CTP + H+ + 1,2-diisotetradecanoyl-sn-glycerol 3-phosphate (12-methyl-tridecanoyl, iso-C14) → CDP-1,2-diisotetradecanoylglycerol (12-methyl-tridecanoyl, iso-C14) + Diphosphate | cytosol | 2.7.7.41 | SA67_RS27555 or WP_000922422.1 | -
isotetradecanoyl-CDPdiacylglycerolsn-glycerol-3-phosphate 3-phosphatidyltransferase | CDP-1,2-diisotetradecanoylglycerol (12-methyl-tridecanoyl, iso-C14) + Glycerol 3-phosphate → CMP + H+ + Phosphatidylglycerophosphate (12-methyltridecanoyl, iso-C14) | cytosol | 2.7.8.5 | SA67_RS19840 or WP_001160192.1 | -
isotetradecanoyl-Phosphatidylglycerophosphate phosphohydrolase | H2O + Phosphatidylglycerophosphate (12-methyltridecanoyl, iso-C14) → Phosphatidylglycerol (12-methyltridecanoyl, iso-C14) + phosphate | cytosol | 3.1.3.27 | (WP_000154063.1 or SA67_RS09010) or (WP_000948651.1 or SA67_RS18770) | -
isotetradecanoyl-CDPdiacylglycerol-serine O-phosphatidyltransferase | CDP-1,2-diisotetradecanoylglycerol (12-methyl-tridecanoyl, iso-C14) + L-serine → CMP + H+ + Phosphatidylserine (12-methyl-tridecanoyl, iso-C14) | cytosol | 2.7.8.8 | SA67_RS16510 | -
isotetradecanoyl-phosphatidylserine decarboxylase | H+ + Phosphatidylserine (12-methyl-tridecanoyl, iso-C14) → CO2 + Phosphatidylethanolamine (12-methyl-tridecanoyl, iso-C14) | cytosol | 4.1.1.65 | SA67_RS24600 | -
isopentadecanoyl-glycerol-3-phosphate O-acyltransferase | Glycerol 3-phosphate + H+ + fa3coa,Iso-C15:0 CoA Isopentadecanoyl-CoA → 1-isopentadecanoyl-sn-glycerol 3-phosphate (13-methyl-tetradecanoyl, iso-C15) + CoA | cytosol | 2.3.1.15 | (WP_001272784.1 or SA67_RS20255) or (SA67_RS22345 and SA67_RS26825) | -
isopentadecanoyl-1-acylglycerol-3-phosphate O-acyltransferase | 1-isopentadecanoyl-sn-glycerol 3-phosphate (13-methyl-tetradecanoyl, iso-C15) + fa3coa,Iso-C15:0 CoA Isopentadecanoyl-CoA → CoA + H+ + 1,2-diisopentadecanoyl-sn-glycerol 3-phosphate (13-methyl-tetradecanoyl, iso-C15) | cytosol | 2.3.1.51 | WP_000965730.1 or SA67_RS11935 | -
isopentadecanoyl-phosphatidate cytidylyltransferase | CTP + H+ + 1,2-diisopentadecanoyl-sn-glycerol 3-phosphate (13-methyl-tetradecanoyl, iso-C15) → CDP-1,2-diisopentadecanoylglycerol (13-methyl-tetradecanoyl, iso-C15) + Diphosphate | cytosol | 2.7.7.41 | WP_000922422.1 or SA67_RS27555 | -
isopentadecanoyl-CDPdiacylglycerolsn-glycerol-3-phosphate 3-phosphatidyltransferase | CDP-1,2-diisopentadecanoylglycerol (13-methyl-tetradecanoyl, iso-C15) + Glycerol 3-phosphate → CMP + H+ + Phosphatidylglycerophosphate (13-methyltetradecanoyl, iso-C15) | cytosol | 2.7.8.5 | SA67_RS19840 or WP_001160192.1 | -
isopentadecanoyl-Phosphatidylglycerophosphate phosphohydrolase | H2O + Phosphatidylglycerophosphate (13-methyltetradecanoyl, iso-C15) → Phosphatidylglycerol (13-methyltetradecanoyl, iso-C15) + phosphate | cytosol | 3.1.3.27 | (WP_000154063.1 or SA67_RS09010) or (SA67_RS18770 or WP_000948651.1) | -
isopentadecanoyl-CDPdiacylglycerol-serine O-phosphatidyltransferase | CDP-1,2-diisopentadecanoylglycerol (13-methyl-tetradecanoyl, iso-C15) + L-serine → CMP + H+ + Phosphatidylserine (13-methyl-tetradecanoyl, iso-C15) | cytosol | 2.7.8.8 | SA67_RS16510 | -
isopentadecanoyl-phosphatidylserine decarboxylase | H+ + Phosphatidylserine (13-methyl-tetradecanoyl, iso-C15) → CO2 + Phosphatidylethanolamine (13-methyl-tetradecanoyl, iso-C15) | cytosol | 4.1.1.65 | SA67_RS24600 | -
isohexadecanoyl-glycerol-3-phosphate O-acyltransferase | Glycerol 3-phosphate + H+ + fa6coa,Iso-C16:0 CoA Isohexadecanoyl-CoA → 1-isohexadecanoyl-sn-glycerol 3-phosphate (14-methyl-pentadecanoyl, iso-C16) + CoA | cytosol | 2.3.1.15 | (WP_001272784.1 or SA67_RS20255) or (SA67_RS22345 and SA67_RS26825) | -
isohexadecanoyl-1-acylglycerol-3-phosphate O-acyltransferase | 1-isohexadecanoyl-sn-glycerol 3-phosphate (14-methyl-pentadecanoyl, iso-C16) + fa6coa,Iso-C16:0 CoA Isohexadecanoyl-CoA → CoA + H+ + 1,2-diisohexadecanoyl-sn-glycerol 3-phosphate (14-methyl-pentadecanoyl, iso-C16) | cytosol | 2.3.1.51 | SA67_RS11935 or WP_000965730.1 | -
isohexadecanoyl-phosphatidate cytidylyltransferase | CTP + H+ + 1,2-diisohexadecanoyl-sn-glycerol 3-phosphate (14-methyl-pentadecanoyl, iso-C16) → CDP-1,2-diisohexadecanoylglycerol (14-methyl-pentadecanoyl, iso-C16) + Diphosphate | cytosol | 2.7.7.41 | WP_000922422.1 or SA67_RS27555 | -
isohexadecanoyl-CDPdiacylglycerolsn-glycerol-3-phosphate 3-phosphatidyltransferase | CDP-1,2-diisohexadecanoylglycerol (14-methyl-pentadecanoyl, iso-C16) + Glycerol 3-phosphate → CMP + H+ + Phosphatidylglycerophosphate (14-methylpentadecanoyl, iso-C16) | cytosol | 2.7.8.5 | SA67_RS19840 or WP_001160192.1 | -
isohexadecanoyl-Phosphatidylglycerophosphate phosphohydrolase | H2O + Phosphatidylglycerophosphate (14-methylpentadecanoyl, iso-C16) → Phosphatidylglycerol (14-methylpentadecanoyl, iso-C16) + phosphate | cytosol | 3.1.3.27 | (WP_000154063.1 or SA67_RS09010) or (SA67_RS18770 or WP_000948651.1) | -
isohexadecanoyl-CDPdiacylglycerol-serine O-phosphatidyltransferase | CDP-1,2-diisohexadecanoylglycerol (14-methyl-pentadecanoyl, iso-C16) + L-serine → CMP + H+ + Phosphatidylserine (14-methyl-pentadecanoyl, iso-C16) | cytosol | 2.7.8.8 | SA67_RS16510 | -
isohexadecanoyl-phosphatidylserine decarboxylase | H+ + Phosphatidylserine (14-methyl-pentadecanoyl, iso-C16) → CO2 + Phosphatidylethanolamine (14-methyl-pentadecanoyl, iso-C16) | cytosol | 4.1.1.65 | SA67_RS24600 | -
isoheptadecanoyl-glycerol-3-phosphate O-acyltransferase | Glycerol 3-phosphate + fa11coa, Iso-C17:0 CoA Isoheptadecanoyl-CoA → 1-isoheptadecanoyl-sn-glycerol 3-phosphate (15-methyl-hexadecanoyl, iso-C17) + CoA | cytosol | 2.3.1.15 | (WP_001272784.1 or SA67_RS20255) or (SA67_RS22345 and SA67_RS26825) | -
isoheptadecanoyl-1-acylglycerol-3-phosphate O-acyltransferase | 1-isoheptadecanoyl-sn-glycerol 3-phosphate (15-methyl-hexadecanoyl, iso-C17) + fa11coa, Iso-C17:0 CoA Isoheptadecanoyl-CoA → CoA + 1,2-diisoheptadecanoyl-sn-glycerol 3-phosphate (15-methyl-hexadecanoyl, iso-C17) | cytosol | 2.3.1.51 | SA67_RS11935 or WP_000965730.1 | -
isoheptadecanoyl-phosphatidate cytidylyltransferase | CTP + H+ + 1,2-diisoheptadecanoyl-sn-glycerol 3-phosphate (15-methyl-hexadecanoyl, iso-C17) → CDP-1,2-diisoheptadecanoylglycerol (15-methyl-hexadecanoyl, iso-C17) + Diphosphate | cytosol | 2.7.7.41 | WP_000922422.1 or SA67_RS27555 | -
isoheptadecanoyl-CDPdiacylglycerolsn-glycerol-3-phosphate 3-phosphatidyltransferase | CDP-1,2-diisoheptadecanoylglycerol (15-methyl-hexadecanoyl, iso-C17) + Glycerol 3-phosphate → CMP + H+ + Phosphatidylglycerophosphate (15-methyl-hexadecanoyl, iso-C17) | cytosol | 2.7.8.5 | WP_001160192.1 or SA67_RS19840 | -
isoheptadecanoyl-Phosphatidylglycerophosphate phosphohydrolase | H2O + Phosphatidylglycerophosphate (15-methyl-hexadecanoyl, iso-C17) → Phosphatidylglycerol (15-methyl-hexadecanoyl, iso-C17) + phosphate | cytosol | 3.1.3.27 | (SA67_RS09010 or WP_000154063.1) or (SA67_RS18770 or WP_000948651.1) | -
isoheptadecanoyl-CDPdiacylglycerol-serine O-phosphatidyltransferase | CDP-1,2-diisoheptadecanoylglycerol (15-methyl-hexadecanoyl, iso-C17) + L-serine → CMP + H+ + Phosphatidylserine (15-methyl-hexadecanoyl, iso-C17) | cytosol | 2.7.8.8 | SA67_RS16510 | -
isoheptadecanoyl-phosphatidylserine decarboxylase | H+ + Phosphatidylserine (15-methyl-hexadecanoyl, iso-C17) → CO2 + Phosphatidylethanolamine (15-methyl-hexadecanoyl, iso-C17) | cytosol | 4.1.1.65 | SA67_RS24600 | -
Glycerol-3-Phosphate Dehydrogenase (NAD) | Glycerol 3-phosphate + NAD+ ⇌ Dihydroxyacetone phosphate + H+ + NADH | cytosol | 1.1.1.94 | SA67_RS13915 or SA67_RS13915 | -
Alkaline Phosphatase | Dihydroxyacetone phosphate + H2O → glycerone + phosphate | cytosol | 3.1.3.1 | WP_000217910.1 or WP_000985574.1 | -
Acyl-CoA:glycerone-phosphate O-acyltransferase | Acyl coenzyme A + Dihydroxyacetone phosphate ⇌ 1-acylglycerone 3-phosphate(2-) + CoA + H+ | cytosol | - | WP_001122767.1 or SA67_RS20525 | -
glycerol-3-phosphate dehydrogenase (NADP) | Glycerol 3-phosphate + NADP+ → Dihydroxyacetone phosphate + H+ + NADPH | cytosol | 1.1.1.94 | SA67_RS13915 or SA67_RS13915 | -
glycerol-3-phosphate dehydrogenase (ubiquinone-8) | Glycerol 3-phosphate + Ubiquinone-8 → Dihydroxyacetone phosphate + Ubiquinol-8 | cytosol | 1.1.99.5 | WP_000448178.1 | -
glycerol-3-phosphate dehydrogenase (menaquinone-8) | Glycerol 3-phosphate + Menaquinone 8 → Dihydroxyacetone phosphate + Menaquinol 8 | cytosol | 1.1.99.5 | SA67_RS14755 or (SA67_RS16545 and (SA67_RS16540 or WP_000667161.1)) | -
glycerol-3-phosphate dehydrogenase (demethylmenaquinone-8) | 2-Demethylmenaquinone 8 + Glycerol 3-phosphate → 2-Demethylmenaquinol 8 + Dihydroxyacetone phosphate | cytosol | 1.1.99.5 | SA67_RS14755 or (SA67_RS16545 and (WP_000667161.1 or SA67_RS16540)) | -
glycerol 3 phosphate dehydrogenase FAD irreversible | FAD + Glycerol 3-phosphate → Dihydroxyacetone phosphate + FADH2 | cytosol | - | (WP_000667161.1 or SA67_RS16540) or SA67_RS14755 or SA67_RS16545 or WP_000448178.1 | -
Phosphatidylserine syntase (n-C14:0) | CDP-1,2-ditetradecanoylglycerol + L-serine → CMP + H+ + phosphatidylserine (ditetradecanoyl, n-C14:0) | cytosol | 2.7.8.8 | SA67_RS16510 | -
Phosphatidylserine decarboxylase (n-C14:0) | H+ + phosphatidylserine (ditetradecanoyl, n-C14:0) → CO2 + phosphatidylethanolamine (ditetradecanoyl, n-C14:0) | cytosol | 4.1.1.65 | SA67_RS24600 | -
N-Acyl-L-amino-acid amidohydrolase | N-Acyl-L-amino acid + H2O ⇌ R total + H+ + L-2-Amino acid | cytosol | - | WP_001277822.1 | -
CDP-choline:1-alkyl-2-acetylglycerol cholinephosphotransferase | 1-Alkyl-2-acetyl-sn-glycerol + CDPcholine ⇌ 2-Acetyl-1-alkyl-sn-glycero-3-phosphocholine + CMP + H+ | cytosol | - | WP_000052221.1 | -
6-carboxyhexanoate-CoA ligase | ATP + CoA + Pimelate → AMP + Pimeloyl-CoA + Diphosphate | cytosol | 6.2.1.14 | - | -
diacylglycerol kinase (n-C12:0) | 1,2-Diacyl-sn-glycerol (didodecanoyl, n-C12:0) + ATP → ADP + H+ + 1,2-didodecanoyl-sn-glycerol 3-phosphate | cytosol | 2.7.1.107 | WP_000002900.1 or SA67_RS20250 | -
diacylglycerol kinase (n-C14:0) | 1,2-Diacyl-sn-glycerol (ditetradecanoyl, n-C14:0) + ATP → ADP + H+ + 1,2-ditetradecanoyl-sn-glycerol 3-phosphate | cytosol | 2.7.1.107 | WP_000002900.1 or SA67_RS20250 | -
diacylglycerol kinase (n-C14:1) | 1,2-Diacyl-sn-glycerol (ditetradec-7-enoyl, n-C14:1) + ATP → ADP + H+ + 1,2-ditetradec-7-enoyl-sn-glycerol 3-phosphate | cytosol | 2.7.1.107 | SA67_RS20250 or WP_000002900.1 | -
diacylglycerol kinase (n-C16:0) | 1,2-Diacyl-sn-glycerol (dihexadecanoyl, n-C16:0) + ATP → ADP + H+ + 1,2-dihexadecanoyl-sn-glycerol 3-phosphate | cytosol | 2.7.1.107 | SA67_RS20250 or WP_000002900.1 | -
diacylglycerol kinase (n-C16:1) | 1,2-Diacyl-sn-glycerol (dihexadec-9-enoyl, n-C16:1) + ATP → ADP + H+ + 1,2-dihexadec-9-enoyl-sn-glycerol 3-phosphate | cytosol | 2.7.1.107 | WP_000002900.1 or SA67_RS20250 | -
diacylglycerol kinase (n-C18:0) | 1,2-Diacyl-sn-glycerol (dioctadecanoyl, n-C18:0) + ATP → ADP + H+ + 1,2-dioctadecanoyl-sn-glycerol 3-phosphate | cytosol | 2.7.1.107 | SA67_RS20250 or WP_000002900.1 | -
diacylglycerol kinase (n-C18:1) | 1,2-Diacyl-sn-glycerol (dioctadec-11-enoyl, n-C18:1) + ATP → ADP + H+ + 1,2-dioctadec-11-enoyl-sn-glycerol 3-phosphate | cytosol | 2.7.1.107 | WP_000002900.1 or SA67_RS20250 | -
Ethanolamine-Phosphate Cytidylyltransferase | (2-Aminoethyl)phosphonate + CTP + H+ → CMP-2-aminoethylphosphonate + Diphosphate | cytosol | 2.7.7.14 | SA67_RS10065 | -
Glycerophosphodiester Phosphodiesterase (Glycerophosphocholine) | sn-Glycero-3-phosphocholine + H2O → Choline + Glycerol 3-phosphate + H+ | cytosol | 3.1.4.2, 3.1.4.46 | (WP_000073548.1 or WP_000858952.1 or SA67_RS14625) or SA67_RS16555 | -
Choline dehydrogenase (NADP) | Choline + NADP+ ⇌ betaine aldehyde + H+ + NADPH | cytosol | - | WP_000864936.1 or WP_000152567.1 or SA67_RS25885 or SA67_RS18960 or SA67_RS18045 | -
Phosphatidylcholine:Sterol O-Acyltransferase | cholesterol + Phosphatidylcholine → lysophosphatidylcholine + cholesterol ester | cytosol | 2.3.1.43 | WP_000118931.1 or SA67_RS27225 | -
Lysolecithin 2,3-acylmutase | 2-Acyl-Sn-Glycero-3-Phosphocholine ⇌ lysophosphatidylcholine | cytosol | - | WP_000071169.1 or SA67_RS15160 | -
anteisoheptadecanoyl-Diacylglycerol kinase | 1,2-Dianteisoheptadecanoyl-sn-glycerol + ATP → ADP + H+ + 1,2-dianteisoheptadecanoyl-sn-glycerol 3-phosphate (14-methyl-hexadecanoyl, anteiso-C17) | cytosol | 2.7.1.107 | SA67_RS20250 or WP_000002900.1 | -
anteisopentadecanoyl-Diacylglycerol kinase | 1,2-Dianteisopentadecanoyl-sn-glycerol + ATP → ADP + H+ + 1,2-dianteisopentadecanoyl-sn-glycerol 3-phosphate (12-methyl-tetradecanoyl, anteiso-C15) | cytosol | 2.7.1.107 | WP_000002900.1 or SA67_RS20250 | -
isoheptadecanoyl-Diacylglycerol kinase | 1,2-Diisoheptadecanoyl-sn-glycerol + ATP → ADP + H+ + 1,2-diisoheptadecanoyl-sn-glycerol 3-phosphate (15-methyl-hexadecanoyl, iso-C17) | cytosol | 2.7.1.107 | WP_000002900.1 or SA67_RS20250 | -
isohexadecanoyl-Diacylglycerol kinase | 1,2-Diisohexadecanoyl-sn-glycerol + ATP → ADP + H+ + 1,2-diisohexadecanoyl-sn-glycerol 3-phosphate (14-methyl-pentadecanoyl, iso-C16) | cytosol | 2.7.1.107 | WP_000002900.1 or SA67_RS20250 | -
isopentadecanoyl-Diacylglycerol kinase | 1,2-Diisopentadecanoyl-sn-glycerol + ATP → ADP + H+ + 1,2-diisopentadecanoyl-sn-glycerol 3-phosphate (13-methyl-tetradecanoyl, iso-C15) | cytosol | 2.7.1.107 | SA67_RS20250 or WP_000002900.1 | -
isotetradecanoyl-Diacylglycerol kinase | 1,2-Diisotetradecanoyl-sn-glycerol + ATP → ADP + H+ + 1,2-diisotetradecanoyl-sn-glycerol 3-phosphate (12-methyl-tridecanoyl, iso-C14) | cytosol | 2.7.1.107 | WP_000002900.1 or SA67_RS20250 | -
Lysophospholipase L1 (2-acylglycerophosphoethanolamine, n-C12:0) | 1-Acyl-sn-glycero-3-phosphoethanolamine (n-C12:0) + H2O → laurate + sn-Glycero-3-phosphoethanolamine + H+ | cytosol | 3.1.1.5 | SA67_RS25135 or WP_000487685.1 | -
Glycerophosphodiester phosphodiesterase (Glycerophosphoethanolamine) | sn-Glycero-3-phosphoethanolamine + H2O → Ethanolamine + Glycerol 3-phosphate + H+ | cytosol | 3.1.4.46 | (SA67_RS14625 or WP_000858952.1 or WP_000073548.1) or SA67_RS16555 | -
Lysophospholipase L1 (2-acylglycerophosphoethanolamine, n-C14:0) | 1-Acyl-sn-glycero-3-phosphoethanolamine (n-C14:0) + H2O → sn-Glycero-3-phosphoethanolamine + H+ + tetradecanoate (n-C14:0) | cytosol | 3.1.1.5 | WP_000487685.1 or SA67_RS25135 | -
Lysophospholipase L1 (2-acylglycerophosphoethanolamine, n-C14:1) | 1-Acyl-sn-glycero-3-phosphoethanolamine (n-C14:1) + H2O → sn-Glycero-3-phosphoethanolamine + H+ + tetradecenoate (n-C14:1) | cytosol | 3.1.1.5 | SA67_RS25135 or WP_000487685.1 | -
Lysophospholipase L1 (2-acylglycerophosphoethanolamine, n-C16:0) | 1-Acyl-sn-glycero-3-phosphoethanolamine (n-C16:0) + H2O → sn-Glycero-3-phosphoethanolamine + H+ + Hexadecanoate (n-C16:0) | cytosol | 3.1.1.5 | SA67_RS25135 or WP_000487685.1 | -
Lysophospholipase L1 (2-acylglycerophosphoethanolamine, n-C16:1) | 1-Acyl-sn-glycero-3-phosphoethanolamine (n-C16:1) + H2O → sn-Glycero-3-phosphoethanolamine + H+ + Hexadecenoate (n-C16:1) | cytosol | 3.1.1.5 | SA67_RS25135 or WP_000487685.1 | -
Lysophospholipase L1 (2-acylglycerophosphoethanolamine, n-C18:0) | 1-Acyl-sn-glycero-3-phosphoethanolamine (n-C18:0) + H2O → sn-Glycero-3-phosphoethanolamine + H+ + octadecanoate (n-C18:0) | cytosol | 3.1.1.5 | SA67_RS25135 or WP_000487685.1 | -
Lysophospholipase L1 (2-acylglycerophosphoethanolamine, n-C18:1) | 1-Acyl-sn-glycero-3-phosphoethanolamine (n-C18:1) + H2O → sn-Glycero-3-phosphoethanolamine + H+ + octadecenoate (n-C18:1) | cytosol | 3.1.1.5 | WP_000487685.1 or SA67_RS25135 | -
Lysophospholipase L1 (2-acylglycerophosphoglycerol, n-C12:0) | 1-Acyl-sn-glycero-3-phosphoglycerol (n-C12:0) + H2O → laurate + Glycerophosphoglycerol + H+ | cytosol | 3.1.1.5 | WP_000487685.1 or SA67_RS25135 | -
Glycerophosphodiester phosphodiesterase (Glycerophosphoglycerol) | Glycerophosphoglycerol + H2O → Glycerol 3-phosphate + Glycerol + H+ | cytosol | 3.1.4.46 | (WP_000858952.1 or WP_000073548.1 or SA67_RS14625) or SA67_RS16555 | -
Lysophospholipase L1 (2-acylglycerophosphoglycerol, n-C14:0) | 1-Acyl-sn-glycero-3-phosphoglycerol (n-C14:0) + H2O → Glycerophosphoglycerol + H+ + tetradecanoate (n-C14:0) | cytosol | 3.1.1.5 | WP_000487685.1 or SA67_RS25135 | -
Lysophospholipase L1 (2-acylglycerophosphoglycerol, n-C14:1) | 1-Acyl-sn-glycero-3-phosphoglycerol (n-C14:1) + H2O → Glycerophosphoglycerol + H+ + tetradecenoate (n-C14:1) | cytosol | 3.1.1.5 | SA67_RS25135 or WP_000487685.1 | -
Lysophospholipase L1 (2-acylglycerophosphoglycerol, n-C16:0) | 1-Acyl-sn-glycero-3-phosphoglycerol (n-C16:0) + H2O → Glycerophosphoglycerol + H+ + Hexadecanoate (n-C16:0) | cytosol | 3.1.1.5 | SA67_RS25135 or WP_000487685.1 | -
Lysophospholipase L1 (2-acylglycerophosphoglycerol, n-C16:1) | 1-Acyl-sn-glycero-3-phosphoglycerol (n-C16:1) + H2O → Glycerophosphoglycerol + H+ + Hexadecenoate (n-C16:1) | cytosol | 3.1.1.5 | WP_000487685.1 or SA67_RS25135 | -
Lysophospholipase L1 (2-acylglycerophosphoglycerol, n-C18:0) | 1-Acyl-sn-glycero-3-phosphoglycerol (n-C18:0) + H2O → Glycerophosphoglycerol + H+ + octadecanoate (n-C18:0) | cytosol | 3.1.1.5 | WP_000487685.1 or SA67_RS25135 | -
Lysophospholipase L1 (2-acylglycerophosphoglycerol, n-C18:1) | 1-Acyl-sn-glycero-3-phosphoglycerol (n-C18:1) + H2O → Glycerophosphoglycerol + H+ + octadecenoate (n-C18:1) | cytosol | 3.1.1.5 | SA67_RS25135 or WP_000487685.1 | -
Lysophospholipase L2 (2-acylglycerophosphotidate, n-C12:0) | 2-dodecanoyl-sn-glycerol 3-phosphate + H2O → laurate + Glycerol 3-phosphate + 2 H+ | cytosol | 3.1.1.5 | WP_000487685.1 or SA67_RS25135 | -
Lysophospholipase L2 (2-acylglycerophosphotidate, n-C14:0) | 2-tetradecanoyl-sn-glycerol 3-phosphate + H2O → Glycerol 3-phosphate + 2 H+ + tetradecanoate (n-C14:0) | cytosol | 3.1.1.5 | SA67_RS25135 or WP_000487685.1 | -
Lysophospholipase L2 (2-acylglycerophosphotidate, n-C14:1) | 2-tetradec-7-enoyl-sn-glycerol 3-phosphate + H2O → Glycerol 3-phosphate + 2 H+ + tetradecenoate (n-C14:1) | cytosol | 3.1.1.5 | WP_000487685.1 or SA67_RS25135 | -
Lysophospholipase L2 (2-acylglycerophosphotidate, n-C16:0) | 2-hexadecanoyl-sn-glycerol 3-phosphate + H2O → Glycerol 3-phosphate + 2 H+ + Hexadecanoate (n-C16:0) | cytosol | 3.1.1.5 | SA67_RS25135 or WP_000487685.1 | -
Lysophospholipase L2 (2-acylglycerophosphotidate, n-C16:1) | 2-hexadec-9-enoyl-sn-glycerol 3-phosphate + H2O → Glycerol 3-phosphate + 2 H+ + Hexadecenoate (n-C16:1) | cytosol | 3.1.1.5 | SA67_RS25135 or WP_000487685.1 | -
Lysophospholipase L2 (2-acylglycerophosphotidate, n-C18:0) | 2-octadecanoyl-sn-glycerol 3-phosphate + H2O → Glycerol 3-phosphate + 2 H+ + octadecanoate (n-C18:0) | cytosol | 3.1.1.5 | SA67_RS25135 or WP_000487685.1 | -
Lysophospholipase L2 (2-acylglycerophosphotidate, n-C18:1) | 2-octadec-11-enoyl-sn-glycerol 3-phosphate + H2O → Glycerol 3-phosphate + 2 H+ + octadecenoate (n-C18:1) | cytosol | 3.1.1.5 | WP_000487685.1 or SA67_RS25135 | -
Lysophospholipase L2 (2-acylglycerophosphoethanolamine, n-C12:0) | 2-Acyl-sn-glycero-3-phosphoethanolamine (n-C12:0) + H2O → laurate + sn-Glycero-3-phosphoethanolamine + H+ | cytosol | 3.1.1.5 | SA67_RS25135 or WP_000487685.1 | -
Lysophospholipase L2 (2-acylglycerophosphoethanolamine, n-C14:0) | 2-Acyl-sn-glycero-3-phosphoethanolamine (n-C14:0) + H2O → sn-Glycero-3-phosphoethanolamine + H+ + tetradecanoate (n-C14:0) | cytosol | 3.1.1.5 | SA67_RS25135 or WP_000487685.1 | -
Lysophospholipase L2 (2-acylglycerophosphoethanolamine, n-C14:1) | 2-Acyl-sn-glycero-3-phosphoethanolamine (n-C14:1) + H2O → sn-Glycero-3-phosphoethanolamine + H+ + tetradecenoate (n-C14:1) | cytosol | 3.1.1.5 | WP_000487685.1 or SA67_RS25135 | -
Lysophospholipase L2 (2-acylglycerophosphoethanolamine, n-C16:0) | 2-Acyl-sn-glycero-3-phosphoethanolamine (n-C16:0) + H2O → sn-Glycero-3-phosphoethanolamine + H+ + Hexadecanoate (n-C16:0) | cytosol | 3.1.1.5 | WP_000487685.1 or SA67_RS25135 | -
Lysophospholipase L2 (2-acylglycerophosphoethanolamine, n-C16:1) | 2-Acyl-sn-glycero-3-phosphoethanolamine (n-C16:1) + H2O → sn-Glycero-3-phosphoethanolamine + H+ + Hexadecenoate (n-C16:1) | cytosol | 3.1.1.5 | SA67_RS25135 or WP_000487685.1 | -
Lysophospholipase L2 (2-acylglycerophosphoethanolamine, n-C18:0) | 2-Acyl-sn-glycero-3-phosphoethanolamine (n-C18:0) + H2O → sn-Glycero-3-phosphoethanolamine + H+ + octadecanoate (n-C18:0) | cytosol | 3.1.1.5 | SA67_RS25135 or WP_000487685.1 | -
Lysophospholipase L2 (2-acylglycerophosphoethanolamine, n-C18:1) | 2-Acyl-sn-glycero-3-phosphoethanolamine (n-C18:1) + H2O → sn-Glycero-3-phosphoethanolamine + H+ + octadecenoate (n-C18:1) | cytosol | 3.1.1.5 | SA67_RS25135 or WP_000487685.1 | -
Lysophospholipase L2 (2-acylglycerophosphoglycerol, n-C12:0) | 2-Acyl-sn-glycero-3-phosphoglycerol (n-C12:0) + H2O → laurate + Glycerophosphoglycerol + H+ | cytosol | 3.1.1.5 | WP_000487685.1 or SA67_RS25135 | -
Lysophospholipase L2 (2-acylglycerophosphoglycerol, n-C14:0) | 2-Acyl-sn-glycero-3-phosphoglycerol (n-C14:0) + H2O → Glycerophosphoglycerol + H+ + tetradecanoate (n-C14:0) | cytosol | 3.1.1.5 | WP_000487685.1 or SA67_RS25135 | -
Lysophospholipase L2 (2-acylglycerophosphoglycerol, n-C14:1) | 2-Acyl-sn-glycero-3-phosphoglycerol (n-C14:1) + H2O → Glycerophosphoglycerol + H+ + tetradecenoate (n-C14:1) | cytosol | 3.1.1.5 | WP_000487685.1 or SA67_RS25135 | -
Lysophospholipase L2 (2-acylglycerophosphoglycerol, n-C16:0) | 2-Acyl-sn-glycero-3-phosphoglycerol (n-C16:0) + H2O → Glycerophosphoglycerol + H+ + Hexadecanoate (n-C16:0) | cytosol | 3.1.1.5 | WP_000487685.1 or SA67_RS25135 | -
Lysophospholipase L2 (2-acylglycerophosphoglycerol, n-C16:1) | 2-Acyl-sn-glycero-3-phosphoglycerol (n-C16:1) + H2O → Glycerophosphoglycerol + H+ + Hexadecenoate (n-C16:1) | cytosol | 3.1.1.5 | WP_000487685.1 or SA67_RS25135 | -
Lysophospholipase L2 (2-acylglycerophosphoglycerol, n-C18:0) | 2-Acyl-sn-glycero-3-phosphoglycerol (n-C18:0) + H2O → Glycerophosphoglycerol + H+ + octadecanoate (n-C18:0) | cytosol | 3.1.1.5 | SA67_RS25135 or WP_000487685.1 | -
Lysophospholipase L2 (2-acylglycerophosphoglycerol, n-C18:1) | 2-Acyl-sn-glycero-3-phosphoglycerol (n-C18:1) + H2O → Glycerophosphoglycerol + H+ + octadecenoate (n-C18:1) | cytosol | 3.1.1.5 | SA67_RS25135 or WP_000487685.1 | -
Serine-phosphoethanolamine ethanolaminephosphohydrolase | H2O + Serine phosphoethanolamine ⇌ O-phosphonatoethanaminium(1-) + H+ + L-serine | cytosol | - | SA67_RS11985 | -
Phosphoethanolamine Cytidyltransferase | CTP + O-phosphonatoethanaminium(1-) + H+ → CDP-ethanolamine(1-) + Diphosphate | cytosol | 2.7.7.14 | SA67_RS10065 | -
Alkyl Acylglycerol Phosphoethanolamine Transferase | 1-alkyl 2-acylglycerol + CDP-ethanolamine(1-) + H+ → 1-alkyl 2-acylglycerol 3-phosphoethanolamine + CMP + H2O | cytosol | - | SA67_RS12385 or WP_000964138.1 | -
S-Adenosyl-L-Methionine:Ethanolamine-Phosphate N-Methyltransferase | S-Adenosyl-L-methionine + O-phosphonatoethanaminium(1-) ⇌ N-methylethanolaminium phosphate(1-) + S-Adenosyl-L-homocysteine + H+ | cytosol | 2.1.1.103 | WP_000138962.1 | -
CTP:N-methylethanolamine-phosphate cytidylyltransferase | N-methylethanolaminium phosphate(1-) + CTP + H+ ⇌ CDP-N-methylethanolamine + Diphosphate | cytosol | - | SA67_RS10705 or WP_000741640.1 | -